ethylmalonyl-CoA pathway in an organism or community that the file does not name
Subsystem of GCA_006742065.1 (dienerlab/2026_strain_course), a genome-scale metabolic model of an organism or community that the file does not name. It holds 33 reactions and 5 genes.

reaction | equation | compartment | EC | gene rule | PMID
Succinyl-CoA:acetyl-CoA C-acyltransferase | CoA + 3-Oxoadipyl-CoA → Acetyl-CoA + Succinyl-CoA | cytosol | 2.3.1.16, 2.3.1.9 | AP019716_1_414 | -
Acetyl-CoA:acetyl-CoA C-acetyltransferase | 2 Acetyl-CoA ⇌ CoA + Acetoacetyl-CoA | cytosol | 2.3.1.16, 2.3.1.9 | AP019716_1_414 | -
(R)-3-Hydroxybutanoyl-CoA:NADP+ oxidoreductase | H+ + NADPH + Acetoacetyl-CoA → NADP + (R)-3-Hydroxybutanoyl-CoA | cytosol | 1.1.1.36 | AP019716_1_1531 or AP019716_1_2276 | -
(3R)-3-Hydroxybutanoyl-CoA hydro-lyase | (R)-3-Hydroxybutanoyl-CoA ⇌ H2O + Crotonyl-CoA | cytosol | 4.2.1.55 | AP019716_1_317 | -
(S)-3-Hydroxybutanoyl-CoA hydro-lyase | (S)-3-Hydroxybutyryl-CoA ⇌ H2O + Crotonyl-CoA | cytosol | 4.2.1.55 | AP019716_1_317 | -
rxn03874 | H2O + H+ + Crotonyl-CoA ⇌ 3-Hydroxybutanoyl-CoA | cytosol | 4.2.1.55 | AP019716_1_317 | -
3-Hydroxybutyryl-CoA-hydratase | H2O + H+ + Crotonyl-CoA ⇌ 3-Hydroxybutyryl-CoA | cytosol | 4.2.1.55 | AP019716_1_317 | -
(S)-3-Hydroxybutanoyl-CoA:NADP+ oxidoreductase | 2 H+ + NADPH + Acetoacetyl-CoA → NADP + 3-Hydroxybutanoyl-CoA | cytosol | 1.1.1.157 | AP019716_1_1531 or AP019716_1_2276 or AP019716_1_321 | -
3_Hydroxybutyryl_CoA_reductase | NAD + M_3_Hydroxybutyryl_CoA ⇌ 2 H+ + NADH + Acetoacetyl-CoA | cytosol | 1.1.1.36 | AP019716_1_1531 or AP019716_1_2276 | -
acetyl-CoA:propanoyl-CoA 2-C-acetyltransferase | Acetyl-CoA + Propionyl-CoA ⇌ CoA + 2-Methylacetoacetyl-CoA | cytosol | 2.3.1.16, 2.3.1.9 | AP019716_1_414 | -
butanoyl-CoA:acetyl-CoA C-butanoyltransferase | Acetyl-CoA + Butyryl-CoA ⇌ CoA + 3-Oxohexanoyl-CoA | cytosol | 2.3.1.16, 2.3.1.9 | AP019716_1_414 | -
(3R)-3-Hydroxyacyl-CoA:NADP+ oxidoreductase | H+ + NADPH + 3-Oxohexanoyl-CoA ⇌ NADP + (R)-Hydroxyhexanoyl-CoA | cytosol | 1.1.1.36 | AP019716_1_1531 or AP019716_1_2276 | -
Octanoyl-CoA:acetyl-CoA C-acyltransferase | Acetyl-CoA + Octanoyl-CoA ⇌ CoA + 3-Oxodecanoyl-CoA | cytosol | 2.3.1.16, 2.3.1.9 | AP019716_1_414 | -
(3R)-3-Hydroxyacyl-CoA:NADP+ oxidoreductase | H+ + NADPH + 3-Oxodecanoyl-CoA ⇌ NADP + (R)-Hydroxydecanoyl-CoA | cytosol | 1.1.1.36 | AP019716_1_1531 or AP019716_1_2276 | -
myristoyl-CoA:acetylCoA C-myristoyltransferase | Acetyl-CoA + Myristoyl-CoA ⇌ CoA + 3-Oxopalmitoyl-CoA | cytosol | 2.3.1.16, 2.3.1.9 | AP019716_1_414 | -
Decanoyl-CoA:acetyl-CoA C-acyltransferase | Acetyl-CoA + Decanoyl-CoA ⇌ CoA + 3-Oxododecanoyl-CoA | cytosol | 2.3.1.16, 2.3.1.9 | AP019716_1_414 | -
(R)-Hydroxyacyl-CoA:NADP oxidoreductase | H+ + NADPH + 3-Oxododecanoyl-CoA ⇌ NADP + (R)-3-Hydroxydodecanoyl-CoA | cytosol | 1.1.1.36 | AP019716_1_1531 or AP019716_1_2276 | -
Hexanoyl-CoA:acetyl-CoA C-acyltransferase | Acetyl-CoA + Hexanoyl-CoA ⇌ CoA + 3-Oxooctanoyl-CoA | cytosol | 2.3.1.16, 2.3.1.9 | AP019716_1_414 | -
(3R)-3-Hydroxyacyl-CoA:NADP+ oxidoreductase | H+ + NADPH + 3-Oxooctanoyl-CoA ⇌ NADP + (R)-Hydroxyoctanoyl-CoA | cytosol | 1.1.1.36 | AP019716_1_1531 or AP019716_1_2276 | -
rxn03796 | CoA + Benzoyl acetyl-CoA ⇌ H+ + Acetyl-CoA + Benzoyl-CoA | cytosol | 2.3.1.16, 2.3.1.9 | AP019716_1_414 | -
Acyl-CoA:acetyl-CoA C-acyltransferase | Acetyl-CoA + Acyl-CoA ⇌ CoA + 3-Oxoacyl-CoA | cytosol | 2.3.1.16, 2.3.1.9 | AP019716_1_414 | -
(3R)-3-Hydroxyacyl-CoA:NADP+ oxidoreductase | NADP + (R)-3-Hydroxyacyl-CoA ⇌ H+ + NADPH + 3-Oxoacyl-CoA | cytosol | 1.1.1.36 | AP019716_1_1531 | -
Lauroyl-CoA:acetyl-CoA C-acyltransferase | Acetyl-CoA + Lauroyl-CoA ⇌ CoA + 3-Oxotetradecanoyl-CoA | cytosol | 2.3.1.16, 2.3.1.9 | AP019716_1_414 | -
(3R)-3-Hydroxyacyl-CoA:NADP+ oxidoreductase | H+ + NADPH + 3-Oxotetradecanoyl-CoA ⇌ NADP + (R)-3-hydroxytetradecanoyl-coa | cytosol | 1.1.1.36 | AP019716_1_1531 or AP019716_1_2276 | -
rxn07681 | Acetyl-CoA + OPC6-CoA ⇌ CoA + 3-Oxo-OPC8-CoA | cytosol | 2.3.1.16, 2.3.1.9 | AP019716_1_414 | -
rxn07685 | Acetyl-CoA + OPC4-CoA ⇌ CoA + 3-Oxo-OPC6-CoA | cytosol | 2.3.1.16, 2.3.1.9 | AP019716_1_414 | -
rxn07689 | Acetyl-CoA + (+)-7-Isojasmonic acid CoA ⇌ CoA + 3-Oxo-OPC4-CoA | cytosol | 2.3.1.16, 2.3.1.9 | AP019716_1_414 | -
rxn07727 | Acetyl-CoA + (4Z,7Z,10Z,13Z,16Z,19Z)-Docosahexaenoyl-CoA ⇌ CoA + (6Z,9Z,12Z,15Z,18Z,21Z)-3-Oxotetracosahexa-6,9,12,15,18,21-enoyl-CoA | cytosol | 2.3.1.16, 2.3.1.9 | AP019716_1_414 | -
rxn07743 | Acetyl-CoA + (4Z,7Z,10Z,13Z,16Z)-Docosapentaenoyl-CoA ⇌ CoA + (6Z,9Z,12Z,15Z,18Z)-3-Oxotetracosapenta-6,9,12,15,18-enoyl-CoA | cytosol | 2.3.1.16, 2.3.1.9 | AP019716_1_414 | -
7-methyl-3-oxo-6-octenoyl-CoA:acetyl-CoA C-acyltransferase | CoA + 7-Methyl-3-oxo-6-octenoyl-CoA ⇌ Acetyl-CoA + 5-Methylhex-4-enoyl-CoA | cytosol | 2.3.1.16, 2.3.1.9 | AP019716_1_414 | -
3-methylcrotonyl-CoA:acetyl-CoA C-acyltransferase | CoA + 5-Methyl-3-oxo-4-hexenoyl-CoA ⇌ H+ + Acetyl-CoA + Dimethylacryloyl-CoA | cytosol | 2.3.1.16, 2.3.1.9 | AP019716_1_414 | -
acetyl-CoA C-acyltransferase, putative / 3-ketoacyl-CoA thiolase, putative | CoA + 3alpha,7alpha-Dihydroxy-5beta-24-oxocholestanoyl-CoA → Propionyl-CoA + Chenodeoxyglycocholoyl-CoA | cytosol | 2.3.1.16, 2.3.1.9 | AP019716_1_414 | -
3-ketoacyl-CoA thiolase | CoA + 3-Oxostearoyl-CoA → H+ + Acetyl-CoA + Palmitoyl-CoA | cytosol | 2.3.1.16, 2.3.1.9 | AP019716_1_414 | -

Genes: AP019716_1_414, AP019716_1_1531, AP019716_1_2276, AP019716_1_317, AP019716_1_321